AGORA2 Corynebacterium argentoratense CNM 46305 c1: Butanoate metabolism
Organism: Corynebacterium argentoratense CNM 46305 c1
3 reactions and 3 genes.

- crotonoyl-CoA(4-) + H+ + NADH <=> Butanoyl-CoA + NAD+ in the cytosol. acyl-CoA dehydrogenase (butanoyl-CoA) (EC 1.3.8.1), encoded by VE31_RS04855.
- Hydroxymethylglutaryl-CoA => Acetoacetate + Acetyl-CoA in the cytosol. Hydroxymethylglutaryl-CoA lyase (EC 4.1.3.4), encoded by VE31_RS05600.
- Acetoacetyl-CoA + H+ + NADPH => (S)-3-hydroxybutanoyl-CoA(4-) + NADP+ in the cytosol. acetoacetyl-CoA reductase reversible, encoded by VE31_RS01045.